AGORA 1.03 Mycobacterium avium subsp. avium ATCC 25291: Thiamine metabolism
Organism: Mycobacterium avium subsp. avium ATCC 25291
13 reactions and 7 genes.

- 5-amino-1-(5-phospho-D-ribosyl)imidazole + Water → 4-Amino-5-hydroxymethyl-2-methylpyrimidine + glycolaldehyde + 0.5 O2 + hydrogenphosphate in the cytosol. 4-amino-5-hydroxymethyl-2-methylpyrimidine synthetase, encoded by g.2261.peg.3240.
- 4-Amino-5-hydroxymethyl-2-methylpyrimidine + ATP → 4-Amino-2-methyl-5-phosphomethylpyrimidine + ADP + proton in the cytosol. hydroxymethylpyrimidine kinase (ATP) (EC 2.7.1.49), encoded by 553481.3.peg.4130.
- 4-Amino-2-methyl-5-phosphomethylpyrimidine + ATP → 2-Methyl-4-amino-5-hydroxymethylpyrimidine diphosphate + ADP in the cytosol. phosphomethylpyrimidine kinase (EC 2.7.4.7), encoded by 553481.3.peg.4130.
- 2-Methyl-4-amino-5-hydroxymethylpyrimidine diphosphate + 4-Methyl-5-(2-phosphoethyl)-thiazole + proton → Diphosphate + Thiamin monophosphate in the cytosol. thiamine-phosphate diphosphorylase (EC 2.5.1.3), encoded by 553481.3.peg.4145.
- ATP + Thiamin monophosphate → ADP + Thiamine diphosphate in the cytosol. thiamine-phosphate kinase (EC 2.7.4.16), encoded by g.2261.peg.2237.
- 5-amino-1-(5-phospho-D-ribosyl)imidazole + Water + Nicotinamide adenine dinucleotide → 4-Amino-2-methyl-5-phosphomethylpyrimidine + 2 Formate + 3 proton + Nicotinamide adenine dinucleotide - reduced in the cytosol. 4-amino-2-methyl-5-phosphomethylpyrimidine synthetase, encoded by 553481.3.peg.4129.
- Glycine + O2 → Hydrogen peroxide + Iminoglycine in the cytosol. Glycine oxidase, encoded by g.2261.peg.3487.
- Glycine + Water + O2 → glyoxylate + Hydrogen peroxide + Ammonium in the cytosol. GLYO1, encoded by g.2261.peg.3487.
- ATP + L-cysteine + 1-deoxy-D-xylulose 5-phosphate + L-tyrosine → 4-Hydroxy-benzyl alcohol + 4-Methyl-5-(2-phosphoethyl)-thiazole + L-alanine + AMP + carbon dioxide + Water + proton + Diphosphate in the cytosol. thiazole phosphate synthesis, encoded by 553481.3.peg.4142.
- ATP + Thiamin → AMP + proton + Thiamine diphosphate in the cytosol. Thiamin Pyrophosphokinase (Ec 2.7.6.2), no gene assigned.
- ATP + Thiamin → ADP + proton + Thiamin monophosphate in the cytosol. thiamine kinase (EC 2.7.1.89), no gene assigned.
- Water + Thiamin → 4-Amino-5-hydroxymethyl-2-methylpyrimidine + 4-Methyl-5-(2-hydroxyethyl)-thiazole + proton in the cytosol. thiaminase (EC 3.5.99.2), no gene assigned.
- 4-Methyl-5-(2-hydroxyethyl)-thiazole + ATP → 4-Methyl-5-(2-phosphoethyl)-thiazole + ADP + proton in the cytosol. hydroxyethylthiazole kinase (EC 2.7.1.50), no gene assigned.